One subsystem of P1_D10 (Mvgnu/glyclact), a genome-scale metabolic model of an organism or community that the file does not name: 7 reactions and 13 genes.
The model file names no subsystems; reactions are grouped by the subsystem or pathway that their identifiers have in BiGG, VMH, KEGG or MetaCyc, so a group may be only a fragment of its pathway.

1. L Alaninylglutamate  LalaLglu  transport via ABC system  periplasm
   L-alanine-L-glutamate [periplasm] + ATP [cytosol] + H2O [cytosol] → L-alanine-L-glutamate [cytosol] + ADP [cytosol] + H+ [cytosol] + Phosphate [cytosol]
   Genes: (AAFPMBHG_03428 and AAFPMBHG_04115) or (AAFPMBHG_03428 and AAFPMBHG_04114 and AAFPMBHG_04115)

2. L Glycinilglycine  Gly Gly  transport via ABC system  periplasm
   ATP [cytosol] + Glycylglycine [periplasm] + H2O [cytosol] → ADP [cytosol] + Glycylglycine [cytosol] + H+ [cytosol] + Phosphate [cytosol]
   Genes: (AAFPMBHG_03428 and AAFPMBHG_04115) or (AAFPMBHG_03428 and AAFPMBHG_04114 and AAFPMBHG_04115)

3. L leucylleucine  leuleu  transport via ABC system  periplasm
   ATP [cytosol] + H2O [cytosol] + Leucylleucine [periplasm] → ADP [cytosol] + H+ [cytosol] + Leucylleucine [cytosol] + Phosphate [cytosol]
   Genes: (AAFPMBHG_03428 and AAFPMBHG_04115) or (AAFPMBHG_03428 and AAFPMBHG_04114 and AAFPMBHG_04115)

4. Phenylacetaldehyde transport via ABC system  periplasm
   ATP [cytosol] + H2O [cytosol] + Phenylacetaldehyde [periplasm] → ADP [cytosol] + H+ [cytosol] + Phenylacetaldehyde [cytosol] + Phosphate [cytosol]
   Genes: AAFPMBHG_01316

5. Phenyl ethylamine transport via ABC system  periplasm
   ATP [cytosol] + H2O [cytosol] + Phenethylamine [periplasm] → ADP [cytosol] + H+ [cytosol] + Phenethylamine [cytosol] + Phosphate [cytosol]
   Genes: AAFPMBHG_01316

6. Siroheme transport via ABC system  periplasm to cytosol
   ATP [cytosol] + H2O [cytosol] + Siroheme [periplasm] → ADP [cytosol] + H+ [cytosol] + Phosphate [cytosol] + Siroheme [cytosol]
   Genes: AAFPMBHG_03216 and AAFPMBHG_03654 and AAFPMBHG_04216

7. Urea transport via ABC system (periplasm)
   ATP [cytosol] + H2O [cytosol] + Urea [periplasm] → ADP [cytosol] + H+ [cytosol] + Phosphate [cytosol] + Urea [cytosol]
   Genes: AAFPMBHG_02011 or (AAFPMBHG_00400 and AAFPMBHG_00401 and AAFPMBHG_00402 and AAFPMBHG_00403 and AAFPMBHG_00404)

Genes: AAFPMBHG_03428, AAFPMBHG_04115, AAFPMBHG_04114, AAFPMBHG_01316, AAFPMBHG_03216, AAFPMBHG_03654, AAFPMBHG_04216, AAFPMBHG_02011, AAFPMBHG_00400, AAFPMBHG_00401, AAFPMBHG_00402, AAFPMBHG_00403, AAFPMBHG_00404

Subsystem: Transport, ABC system